Metabolic pathways - Escherichia ruysiae (part 4 of 10)
KEGG pathway eruy01100
Organism: Escherichia ruysiae (Prokaryotes > Bacteria > Enterobacteria > Escherichia)
Derived from the reference map by orthology, which does not show that the pathway is active here.

Ornithine biosynthesis, glutamate => ornithine (module M00028, complete in this genome):
1. L-Glutamate <=> N-Acetyl-L-glutamate. Acetyl-CoA + L-Glutamate <=> CoA + N-Acetyl-L-glutamate (R00259, EC 2.3.1.1). Catalysed by amino-acid N-acetyltransferase: argA (OSH18_17660).
2. N-Acetyl-L-glutamate <=> N-Acetyl-L-glutamate 5-phosphate. ATP + N-Acetyl-L-glutamate <=> ADP + N-Acetyl-L-glutamate 5-phosphate (R02649, EC 2.7.2.8). Catalysed by acetylglutamate kinase: argB (OSH18_14115).
3. N-Acetyl-L-glutamate 5-phosphate <=> N-Acetyl-L-glutamate 5-semialdehyde. N-Acetyl-L-glutamate 5-semialdehyde + Orthophosphate + NADP+ <=> N-Acetyl-L-glutamate 5-phosphate + NADPH + H+ (R03443, EC 1.2.1.38). Catalysed by N-acetyl-gamma-glutamyl-phosphate reductase: argC (OSH18_14110).
4. N-Acetyl-L-glutamate 5-semialdehyde <=> N-Acetylornithine. N-Acetylornithine + 2-Oxoglutarate <=> N-Acetyl-L-glutamate 5-semialdehyde + L-Glutamate (R02283, EC 2.6.1.11). Catalysed by acetylornithine/N-succinyldiaminopimelate aminotransferase: argD.
5. N-Acetylornithine <=> L-Ornithine. N-Acetylornithine + H2O <=> Acetate + L-Ornithine (R00669, EC 3.5.1.16). Catalysed by acetylornithine deacetylase: argE (OSH18_14105).

Guanine ribonucleotide biosynthesis, IMP => GDP,GTP (module M00050, complete in this genome):
1. IMP <=> Xanthosine 5'-phosphate. IMP + NAD+ + H2O <=> Xanthosine 5'-phosphate + NADH + H+ (R01130, EC 1.1.1.205). Catalysed by IMP dehydrogenase: guaB (OSH18_19010).
2. Xanthosine 5'-phosphate <=> GMP. ATP + Xanthosine 5'-phosphate + Ammonia <=> AMP + Diphosphate + GMP (R01230, EC 6.3.5.2). Catalysed by GMP synthase (glutamine-hydrolysing): guaA (OSH18_19015). Alternatively: ATP + Xanthosine 5'-phosphate + L-Glutamine + H2O <=> AMP + Diphosphate + GMP + L-Glutamate (R01231, EC 6.3.5.2). Catalysed by GMP synthase (glutamine-hydrolysing): guaA.
3. GMP <=> GDP. ATP + GMP <=> ADP + GDP (R00332, EC 2.7.4.8). Catalysed by guanylate kinase: gmk (OSH18_13480).
4. GDP <=> GTP. ATP + GDP <=> ADP + GTP (R00330, EC 2.7.4.6). Catalysed by nucleoside-diphosphate kinase: ndk.

Pyrimidine ribonucleotide biosynthesis, UMP => UDP/UTP,CDP/CTP (module M00052, complete in this genome):
1. UMP <=> UDP. ATP + UMP <=> ADP + UDP (R00158, EC 2.7.4.22). Catalysed by uridylate kinase: pyrH (OSH18_08760).
2. UDP <=> UTP. ATP + UDP <=> ADP + UTP (R00156, EC 2.7.4.6). Catalysed by nucleoside-diphosphate kinase: ndk.
3. UTP <=> CTP. ATP + UTP + Ammonia <=> ADP + Orthophosphate + CTP (R00571, EC 6.3.4.2). Catalysed by CTP synthase: pyrG (OSH18_17805). Alternatively: ATP + UTP + L-Glutamine + H2O <=> ADP + Orthophosphate + CTP + L-Glutamate (R00573, EC 6.3.4.2). Catalysed by CTP synthase: pyrG.
4. CTP <=> CDP. ATP + CDP <=> ADP + CTP (R00570, EC 2.7.4.6). Catalysed by nucleoside-diphosphate kinase: ndk.

Glucuronate degradation, glucuronate => pyruvate + glyceraldehyde-3P (module M00061, complete in this genome):
1. D-Glucuronate <=> D-Fructuronate (R01482, EC 5.3.1.12). Catalysed by glucuronate isomerase: uxaC (OSH18_16155).
2. D-Fructuronate <=> D-Mannonate. D-Mannonate + NAD+ <=> D-Fructuronate + NADH + H+ (R02454, EC 1.1.1.57). Catalysed by fructuronate reductase: OSH18_02615, OSH18_09945.
3. D-Mannonate <=> 2-Dehydro-3-deoxy-D-gluconate. D-Mannonate <=> 2-Dehydro-3-deoxy-D-gluconate + H2O (R05606, EC 4.2.1.8). Catalysed by mannonate dehydratase: uxuA (OSH18_09950); mannonate dehydratase: rspA (OSH18_02630), OSH18_14125.
4. 2-Dehydro-3-deoxy-D-gluconate <=> 2-Dehydro-3-deoxy-6-phospho-D-gluconate. ATP + 2-Dehydro-3-deoxy-D-gluconate <=> ADP + 2-Dehydro-3-deoxy-6-phospho-D-gluconate (R01541, EC 2.7.1.45). Catalysed by 2-dehydro-3-deoxygluconokinase: kdgK (OSH18_11785).
5. 2-Dehydro-3-deoxy-6-phospho-D-gluconate <=> Pyruvate + D-Glyceraldehyde 3-phosphate. 2-Dehydro-3-deoxy-6-phospho-D-gluconate <=> D-Glyceraldehyde 3-phosphate + Pyruvate (R05605, EC 4.1.2.14). Catalysed by 2-dehydro-3-deoxyphosphogluconate aldolase / (4S)-4-hydroxy-2-oxoglutarate aldolase: kdgA (OSH18_03945).

ADP-LDmanHep biosynthesis, sedoheptulose-7P => ADP-LDmanHep (module M00064, complete in this genome):
1. Sedoheptulose 7-phosphate <=> D-glycero-beta-D-manno-Heptose 7-phosphate (R05645, EC 5.3.1.28). Catalysed by D-sedoheptulose 7-phosphate isomerase: lpcA (OSH18_08375).
2. D-glycero-beta-D-manno-Heptose 7-phosphate <=> D-glycero-beta-D-manno-Heptose 1,7-bisphosphate. ATP + D-glycero-beta-D-manno-Heptose 7-phosphate <=> ADP + D-glycero-beta-D-manno-Heptose 1,7-bisphosphate (R05646, EC 2.7.1.167). Catalysed by D-beta-D-heptose 7-phosphate kinase / D-beta-D-heptose 1-phosphate adenosyltransferase: hldE (OSH18_16345).
3. D-glycero-beta-D-manno-Heptose 1,7-bisphosphate <=> D-glycero-beta-D-manno-Heptose 1-phosphate. D-glycero-beta-D-manno-Heptose 1,7-bisphosphate + H2O <=> D-glycero-beta-D-manno-Heptose 1-phosphate + Orthophosphate (R05647, EC 3.1.3.82). Catalysed by D-glycero-D-manno-heptose 1,7-bisphosphate phosphatase: gmhB (OSH18_08610).
4. D-glycero-beta-D-manno-Heptose 1-phosphate <=> ADP-D-glycero-beta-D-manno-heptose. ATP + D-glycero-beta-D-manno-Heptose 1-phosphate <=> Diphosphate + ADP-D-glycero-beta-D-manno-heptose (R05644, EC 2.7.7.70). Catalysed by D-beta-D-heptose 7-phosphate kinase / D-beta-D-heptose 1-phosphate adenosyltransferase: hldE.
5. ADP-D-glycero-beta-D-manno-heptose <=> ADP-L-glycero-beta-D-manno-heptose (R05176, EC 5.1.3.20). Catalysed by ADP-L-glycero-D-manno-heptose 6-epimerase: rfaD (OSH18_13620).

NAD biosynthesis, aspartate => quinolinate => NAD (module M00115, complete in this genome):
1. L-Aspartate <=> Iminoaspartate. L-Aspartate + Oxygen <=> Iminoaspartate + Hydrogen peroxide (R00481, EC 1.4.3.16). Catalysed by L-aspartate oxidase: nadB (OSH18_18680).
2. Iminoaspartate <=> Quinolinate. Quinolinate + 2 H2O + Orthophosphate <=> Iminoaspartate + Glycerone phosphate (R04292, EC 2.5.1.72). Catalysed by quinolinate synthase: nadA (OSH18_05965).
3. Quinolinate <=> Nicotinate D-ribonucleotide. Nicotinate D-ribonucleotide + Diphosphate + CO2 <=> Quinolinate + 5-Phospho-alpha-D-ribose 1-diphosphate (R03348, EC 2.4.2.19). Catalysed by nicotinate-nucleotide pyrophosphorylase (carboxylating): nadC (OSH18_09085).
4. Nicotinate D-ribonucleotide <=> Deamino-NAD+. ATP + Nicotinate D-ribonucleotide <=> Diphosphate + Deamino-NAD+ (R03005, EC 2.7.7.1, 2.7.7.18). Catalysed by nicotinate-nucleotide adenylyltransferase: nadD (OSH18_06420); HTH-type transcriptional regulator, transcriptional repressor of NAD biosynthesis genes: nadR (OSH18_09645).
5. Deamino-NAD+ <=> NAD+. ATP + Deamino-NAD+ + Ammonia <=> AMP + Diphosphate + NAD+ (R00189, EC 6.3.1.5). Catalysed by NAD+ synthase: nadE (OSH18_03425).

Pantothenate biosynthesis, valine/L-aspartate => pantothenate (module M00119, complete in this genome):
1. L-Valine <=> 3-Methyl-2-oxobutanoic acid. Reaction R01214 (ilvE), as in step 5 of module M00019.
2. 3-Methyl-2-oxobutanoic acid <=> 2-Dehydropantoate. 5,10-Methylenetetrahydrofolate + 3-Methyl-2-oxobutanoic acid + H2O <=> Tetrahydrofolate + 2-Dehydropantoate (R01226, EC 2.1.2.11). Catalysed by 3-methyl-2-oxobutanoate hydroxymethyltransferase: panB (OSH18_08960).
3. 2-Dehydropantoate <=> (R)-Pantoate. (R)-Pantoate + NADP+ <=> 2-Dehydropantoate + NADPH + H+ (R02472, EC 1.1.1.169). Catalysed by 2-dehydropantoate 2-reductase: panE (OSH18_07360).
4. New starting compound: L-Aspartate <=> beta-Alanine. L-Aspartate <=> beta-Alanine + CO2 (R00489, EC 4.1.1.11, 4.1.1.15). Catalysed by aspartate 1-decarboxylase: panD (OSH18_08975); glutamate decarboxylase: OSH18_02425, OSH18_11740.
5. (R)-Pantoate + beta-Alanine <=> Pantothenate. ATP + (R)-Pantoate + beta-Alanine <=> AMP + Diphosphate + Pantothenate (R02473, EC 6.3.2.1). Catalysed by pantoate--beta-alanine ligase: panC (OSH18_08965).

Coenzyme A biosynthesis, pantothenate => CoA (module M00120, complete in this genome):
1. Pantothenate <=> D-4'-Phosphopantothenate. ATP + Pantothenate <=> ADP + D-4'-Phosphopantothenate (R03018, EC 2.7.1.33). Catalysed by type I pantothenate kinase: coaA (OSH18_14210).
2. D-4'-Phosphopantothenate <=> (R)-4'-Phosphopantothenoyl-L-cysteine. CTP + D-4'-Phosphopantothenate + L-Cysteine <=> CMP + Diphosphate + (R)-4'-Phosphopantothenoyl-L-cysteine (R04231, EC 6.3.2.5). Catalysed by phosphopantothenoylcysteine decarboxylase / phosphopantothenate---cysteine ligase: coaBC (OSH18_13520).
3. (R)-4'-Phosphopantothenoyl-L-cysteine <=> Pantetheine 4'-phosphate. (R)-4'-Phosphopantothenoyl-L-cysteine <=> Pantetheine 4'-phosphate + CO2 (R03269, EC 4.1.1.36). Catalysed by phosphopantothenoylcysteine decarboxylase / phosphopantothenate---cysteine ligase: coaBC.
4. Pantetheine 4'-phosphate <=> Dephospho-CoA. ATP + Pantetheine 4'-phosphate <=> Diphosphate + Dephospho-CoA (R03035, EC 2.7.7.3). Catalysed by pantetheine-phosphate adenylyltransferase: coaD (OSH18_13545).
5. Dephospho-CoA <=> CoA. ATP + Dephospho-CoA <=> ADP + CoA (R00130, EC 2.7.1.24). Catalysed by dephospho-CoA kinase: coaE (OSH18_09110).

Biotin biosynthesis, pimeloyl-ACP/CoA => biotin (module M00123, complete in this genome):
1. Pimeloyl-[acyl-carrier protein] <=> 8-Amino-7-oxononanoate. Pimeloyl-[acyl-carrier protein] + L-Alanine <=> 8-Amino-7-oxononanoate + Acyl-carrier protein + CO2 (R10124, EC 2.3.1.47). Catalysed by 8-amino-7-oxononanoate synthase: bioF (OSH18_05835), OSH18_16670.
2. New starting compound: Pimeloyl-CoA <=> 8-Amino-7-oxononanoate. Pimeloyl-CoA + L-Alanine <=> 8-Amino-7-oxononanoate + CoA + CO2 (R03210, EC 2.3.1.47). Catalysed by 8-amino-7-oxononanoate synthase: bioF, OSH18_16670.
3. 8-Amino-7-oxononanoate <=> 7,8-Diaminononanoate. S-Adenosyl-L-methionine + 8-Amino-7-oxononanoate <=> S-Adenosyl-4-methylthio-2-oxobutanoate + 7,8-Diaminononanoate (R03231, EC 2.6.1.62). Catalysed by adenosylmethionine---8-amino-7-oxononanoate aminotransferase: bioA (OSH18_05845).
4. 7,8-Diaminononanoate <=> Dethiobiotin. ATP + 7,8-Diaminononanoate + CO2 <=> ADP + Orthophosphate + Dethiobiotin (R03182, EC 6.3.3.3). Catalysed by dethiobiotin synthetase: bioD (OSH18_02670), bioD (OSH18_05825).
5. Dethiobiotin <=> Biotin. Dethiobiotin + Sulfur donor + 2 S-Adenosyl-L-methionine + 2 e- + 2 H+ <=> Biotin + 2 L-Methionine + 2 5'-Deoxyadenosine (R01078, EC 2.8.1.6). Catalysed by biotin synthase: bioB (OSH18_05840).

Dissimilatory nitrate reduction, nitrate => ammonia (module M00530, complete in this genome):
1. Nitrate <=> Nitrite. Nitrite + Acceptor + H2O <=> Nitrate + Reduced acceptor (R00798, EC 1.7.99.-). Catalysed by nitrate reductase / nitrite oxidoreductase, alpha subunit: OSH18_01425, narZ (OSH18_02340); nitrate reductase / nitrite oxidoreductase, beta subunit: narH (OSH18_01430), narH (OSH18_02335); nitrate reductase gamma subunit: narI (OSH18_01440), narI (OSH18_02325); nitrate reductase (cytochrome): napA (OSH18_20265); nitrate reductase (cytochrome), electron transfer subunit: napB (OSH18_20280). Alternatively: Nitrate + Hydroquinone <=> Nitrite + Quinone + H2O (R09497, EC 1.7.5.1). Catalysed by nitrate reductase / nitrite oxidoreductase, alpha subunit: OSH18_01425, narZ; nitrate reductase / nitrite oxidoreductase, beta subunit: narH; nitrate reductase gamma subunit: narI. Alternatively: 2 Ferrocytochrome + Nitrate <=> 2 Ferricytochrome + Nitrite + H2O (R03071, EC 1.9.6.1). Catalysed by nitrate reductase (cytochrome): napA.
2. Nitrite <=> Ammonia. Ammonia + 3 NAD+ + 2 H2O <=> Nitrite + 3 NADH + 3 H+ (R00787, EC 1.7.1.15). Catalysed by nitrite reductase (NADH) large subunit: nirB (OSH18_10985); nitrite reductase (NADH) small subunit: nirD (OSH18_10990). Alternatively: Ammonia + 2 H2O + 6 Ferricytochrome c <=> Nitrite + 6 Ferrocytochrome c + 6 H+ (R05712, EC 1.7.2.2). Catalysed by nitrite reductase (cytochrome c-552): nrfA (OSH18_14790).

Galacturonate degradation, bacteria, galacturonate => pyruvate + glyceraldehyde-3P (module M00631, complete in this genome):
1. D-Galacturonate <=> D-Tagaturonate (R01983, EC 5.3.1.12). Catalysed by glucuronate isomerase: uxaC.
2. D-Tagaturonate <=> D-Altronate. D-Altronate + NAD+ <=> D-Tagaturonate + NADH + H+ (R02555, EC 1.1.1.58). Catalysed by tagaturonate reductase: uxaB (OSH18_02495).
3. D-Altronate <=> 2-Dehydro-3-deoxy-D-gluconate. D-Altronate <=> 2-Dehydro-3-deoxy-D-gluconate + H2O (R01540, EC 4.2.1.7). Catalysed by altronate hydrolase: uxaA (OSH18_16160).
4. 2-Dehydro-3-deoxy-D-gluconate <=> 2-Dehydro-3-deoxy-6-phospho-D-gluconate. Reaction R01541 (kdgK), as in step 4 of module M00061.
5. 2-Dehydro-3-deoxy-6-phospho-D-gluconate <=> Pyruvate + D-Glyceraldehyde 3-phosphate. Reaction R05605 (kdgA), as in step 5 of module M00061.

Arginine succinyltransferase pathway, arginine => glutamate (module M00879, complete in this genome):
1. L-Arginine <=> N2-Succinyl-L-arginine. Succinyl-CoA + L-Arginine <=> CoA + N2-Succinyl-L-arginine (R00832, EC 2.3.1.109). Catalysed by arginine N-succinyltransferase: astA (OSH18_03460).
2. N2-Succinyl-L-arginine <=> N2-Succinyl-L-ornithine. N2-Succinyl-L-arginine + 2 H2O <=> N2-Succinyl-L-ornithine + CO2 + 2 Ammonia (R04189, EC 3.5.3.23). Catalysed by succinylarginine dihydrolase: astB (OSH18_03450).
3. N2-Succinyl-L-ornithine <=> N-Succinyl-L-glutamate 5-semialdehyde. N2-Succinyl-L-ornithine + 2-Oxoglutarate <=> N-Succinyl-L-glutamate 5-semialdehyde + L-Glutamate (R04217, EC 2.6.1.81). Catalysed by succinylornithine aminotransferase: astC (OSH18_03465).
4. N-Succinyl-L-glutamate 5-semialdehyde <=> N-Succinyl-L-glutamate. N-Succinyl-L-glutamate 5-semialdehyde + NAD+ + H2O <=> N-Succinyl-L-glutamate + NADH + H+ (R05049, EC 1.2.1.71). Catalysed by succinylglutamic semialdehyde dehydrogenase: astD (OSH18_03455).
5. N-Succinyl-L-glutamate <=> L-Glutamate. N-Succinyl-L-glutamate + H2O <=> L-Glutamate + Succinate (R00411, EC 3.5.1.96). Catalysed by succinylglutamate desuccinylase: astE (OSH18_03445).

Molybdenum cofactor biosynthesis, GTP => molybdenum cofactor (module M00880, complete in this genome):
1. GTP <=> (8S)-3',8-Cyclo-7,8-dihydroguanosine 5'-triphosphate. GTP + S-Adenosyl-L-methionine + Reduced acceptor <=> (8S)-3',8-Cyclo-7,8-dihydroguanosine 5'-triphosphate + 5'-Deoxyadenosine + L-Methionine + Acceptor (R09394, EC 4.1.99.22). Catalysed by GTP 3',8-cyclase: moaA (OSH18_05810).
2. (8S)-3',8-Cyclo-7,8-dihydroguanosine 5'-triphosphate <=> Precursor Z. (8S)-3',8-Cyclo-7,8-dihydroguanosine 5'-triphosphate + H2O <=> Precursor Z + Diphosphate (R11372, EC 4.6.1.17). Catalysed by cyclic pyranopterin monophosphate synthase: moaC (OSH18_05800).
3. Precursor Z <=> Molybdopterin. Precursor Z + 2 Thiocarboxy-[sulfur-carrier protein] <=> Molybdopterin + 2 Sulfur-carrier protein (R09395, EC 2.8.1.12). Catalysed by molybdopterin synthase catalytic subunit: moaE (OSH18_05790).
4. Molybdopterin <=> Adenylated molybdopterin. ATP + Molybdopterin <=> Diphosphate + Adenylated molybdopterin (R09726, EC 2.7.7.75). Catalysed by molybdopterin adenylyltransferase: moaB (OSH18_05805); molybdopterin adenylyltransferase: mog (OSH18_09535).
5. Adenylated molybdopterin <=> Molybdoenzyme molybdenum cofactor. Adenylated molybdopterin + Molybdate <=> Molybdoenzyme molybdenum cofactor + AMP + H2O (R09735, EC 2.10.1.1). Catalysed by molybdopterin molybdotransferase: moeA (OSH18_05575).

GABA (gamma-Aminobutyrate) shunt (module M00027, complete in this genome):
1. L-Glutamate <=> 4-Aminobutanoate. L-Glutamate <=> 4-Aminobutanoate + CO2 (R00261, EC 4.1.1.15). Catalysed by glutamate decarboxylase: OSH18_02425, OSH18_11740.
2. 4-Aminobutanoate <=> Succinate semialdehyde. 4-Aminobutanoate + 2-Oxoglutarate <=> Succinate semialdehyde + L-Glutamate (R01648, EC 2.6.1.19). Catalysed by 4-aminobutyrate aminotransferase: puuE (OSH18_01850); 4-aminobutyrate aminotransferase / (S)-3-amino-2-methylpropionate transaminase / 5-aminovalerate transaminase: gabT (OSH18_18370).
3. Succinate semialdehyde <=> Succinate. Succinate semialdehyde + NAD+ + H2O <=> Succinate + NADH + H+ (R00713, EC 1.2.1.16, 1.2.1.24). Catalysed by succinate-semialdehyde dehydrogenase / glutarate-semialdehyde dehydrogenase: gabD (OSH18_18375); succinate-semialdehyde dehydrogenase: sad (OSH18_02515). Alternatively: Succinate semialdehyde + NADP+ + H2O <=> Succinate + NADPH + H+ (R00714, EC 1.2.1.16, 1.2.1.79). Catalysed by succinate-semialdehyde dehydrogenase / glutarate-semialdehyde dehydrogenase: gabD; succinate-semialdehyde dehydrogenase: sad.

Adenine ribonucleotide biosynthesis, IMP => ADP,ATP (module M00049, complete in this genome):
1. IMP <=> N6-(1,2-Dicarboxyethyl)-AMP. GTP + IMP + L-Aspartate <=> GDP + Orthophosphate + N6-(1,2-Dicarboxyethyl)-AMP (R01135, EC 6.3.4.4). Catalysed by adenylosuccinate synthase: purA (OSH18_15230).
2. N6-(1,2-Dicarboxyethyl)-AMP <=> AMP. N6-(1,2-Dicarboxyethyl)-AMP <=> Fumarate + AMP (R01083, EC 4.3.2.2). Catalysed by adenylosuccinate lyase: purB.
3. AMP <=> ADP. ATP + AMP <=> 2 ADP (R00127, EC 2.7.4.3). Catalysed by adenylate kinase: adk (OSH18_07115).
4. ADP <=> ATP. ATP + NDP <=> ADP + Nucleoside triphosphate (R00331, EC 2.7.4.6). Catalysed by nucleoside-diphosphate kinase: ndk.

Polyamine biosynthesis, arginine => agmatine => putrescine => spermidine (module M00133, complete in this genome):
1. L-Arginine <=> Agmatine. L-Arginine <=> Agmatine + CO2 (R00566, EC 4.1.1.19). Catalysed by arginine decarboxylase: adiA (OSH18_14960); arginine decarboxylase: speA (OSH18_17080).
2. Agmatine <=> Putrescine. Agmatine + H2O <=> Putrescine + Urea (R01157, EC 3.5.3.11). Catalysed by agmatinase: speB (OSH18_17090).
3. New starting compound: S-Adenosyl-L-methionine <=> S-Adenosylmethioninamine. S-Adenosyl-L-methionine + H+ <=> S-Adenosylmethioninamine + CO2 (R00178, EC 4.1.1.50). Catalysed by S-adenosylmethionine decarboxylase: speD (OSH18_09030).
4. S-Adenosylmethioninamine + Putrescine <=> Spermidine. S-Adenosylmethioninamine + Putrescine <=> 5'-Methylthioadenosine + Spermidine (R01920, EC 2.5.1.16). Catalysed by spermidine synthase: speE (OSH18_09025).

CMP-KDO biosynthesis, ribulose-5P => CMP-KDO (module M00063, complete in this genome):
1. D-Ribulose 5-phosphate <=> D-Arabinose 5-phosphate. D-Arabinose 5-phosphate <=> D-Ribulose 5-phosphate (R01530, EC 5.3.1.13). Catalysed by arabinose-5-phosphate isomerase: kdsD (OSH18_10135), OSH18_16865.
2. D-Arabinose 5-phosphate <=> 3-Deoxy-D-manno-octulosonate 8-phosphate. 3-Deoxy-D-manno-octulosonate 8-phosphate + Orthophosphate <=> Phosphoenolpyruvate + D-Arabinose 5-phosphate + H2O (R03254, EC 2.5.1.55). Catalysed by 2-dehydro-3-deoxyphosphooctonate aldolase (KDO 8-P synthase): kdsA (OSH18_01375).
3. 3-Deoxy-D-manno-octulosonate 8-phosphate <=> 3-Deoxy-D-manno-octulosonate. 3-Deoxy-D-manno-octulosonate 8-phosphate + H2O <=> 3-Deoxy-D-manno-octulosonate + Orthophosphate (R03350, EC 3.1.3.45). Catalysed by 3-deoxy-D-manno-octulosonate 8-phosphate phosphatase (KDO 8-P phosphatase): kdsC (OSH18_10140).
4. 3-Deoxy-D-manno-octulosonate <=> CMP-3-deoxy-D-manno-octulosonate. CTP + 3-Deoxy-D-manno-octulosonate <=> Diphosphate + CMP-3-deoxy-D-manno-octulosonate (R03351, EC 2.7.7.38). Catalysed by 3-deoxy-manno-octulosonate cytidylyltransferase (CMP-KDO synthetase): kdsB (OSH18_05045), kdsB (OSH18_16850).

Assimilatory sulfate reduction, sulfate => H2S (module M00176, complete in this genome):
1. Sulfate <=> Adenylyl sulfate. ATP + Sulfate <=> Diphosphate + Adenylyl sulfate (R00529, EC 2.7.7.4). Catalysed by sulfate adenylyltransferase subunit 1: cysN (OSH18_17905); sulfate adenylyltransferase subunit 2: cysD (OSH18_17900).
2. Adenylyl sulfate <=> 3'-Phosphoadenylyl sulfate. ATP + Adenylyl sulfate <=> ADP + 3'-Phosphoadenylyl sulfate (R00509, EC 2.7.1.25). Catalysed by adenylylsulfate kinase: cysC (OSH18_17910).
3. 3'-Phosphoadenylyl sulfate <=> Sulfite. Thioredoxin + 3'-Phosphoadenylyl sulfate <=> Thioredoxin disulfide + Sulfite + Adenosine 3',5'-bisphosphate (R02021, EC 1.8.4.8). Catalysed by phosphoadenosine phosphosulfate reductase: cysH (OSH18_17885).
4. Sulfite <=> Hydrogen sulfide. Hydrogen sulfide + 3 NADP+ + 3 H2O <=> Sulfite + 3 NADPH + 3 H+ (R00858, EC 1.8.1.2). Catalysed by sulfite reductase (NADPH) flavoprotein alpha-component: cysJ (OSH18_17875); sulfite reductase (NADPH) hemoprotein beta-component: cysI (OSH18_17880).

Glycine cleavage system (module M00621, complete in this genome):
1. Glycine + Lipoylprotein <=> [Protein]-S8-aminomethyldihydrolipoyllysine + CO2 (R03425, EC 1.4.4.2). Catalysed by glycine cleavage system P protein (glycine dehydrogenase): gcvP (OSH18_17290).
2. [Protein]-S8-aminomethyldihydrolipoyllysine + Tetrahydrofolate <=> Dihydrolipoylprotein + 5,10-Methylenetetrahydrofolate + Ammonia (R04125, EC 2.1.2.10). Catalysed by glycine cleavage system T protein (aminomethyltransferase): gcvT (OSH18_17280).
3. Dihydrolipoylprotein <=> Lipoylprotein. Dihydrolipoylprotein + NAD+ <=> Lipoylprotein + NADH + H+ (R03815, EC 1.8.1.4). Catalysed by dihydrolipoyl dehydrogenase: lpdA.
4. From the substrate of step 2: Glycine + Tetrahydrofolate <=> Ammonia + 5,10-Methylenetetrahydrofolate. Glycine + Tetrahydrofolate + NAD+ <=> 5,10-Methylenetetrahydrofolate + Ammonia + CO2 + NADH + H+ (R01221, EC 1.4.1.27). Catalysed by glycine cleavage system P protein (glycine dehydrogenase): gcvP; dihydrolipoyl dehydrogenase: lpdA; glycine cleavage system T protein (aminomethyltransferase): gcvT; glycine cleavage system H protein: gcvH (OSH18_17285).

Galactose degradation, Leloir pathway, galactose => alpha-D-glucose-1P (module M00632, complete in this genome):
1. D-Galactose <=> alpha-D-Galactose (R10619, EC 5.1.3.3). Catalysed by aldose 1-epimerase: galM (OSH18_05935), OSH18_12215.
2. alpha-D-Galactose <=> alpha-D-Galactose 1-phosphate. ATP + alpha-D-Galactose <=> ADP + alpha-D-Galactose 1-phosphate (R01092, EC 2.7.1.6). Catalysed by galactokinase: galK (OSH18_05930).
3. alpha-D-Galactose 1-phosphate + UDP-glucose <=> UDP-alpha-D-galactose + D-Glucose 1-phosphate. UDP-glucose + alpha-D-Galactose 1-phosphate <=> D-Glucose 1-phosphate + UDP-alpha-D-galactose (R00955, EC 2.7.7.12). Catalysed by UDPglucose--hexose-1-phosphate uridylyltransferase: galT (OSH18_05925).
4. UDP-alpha-D-galactose <=> UDP-glucose. UDP-glucose <=> UDP-alpha-D-galactose (R00291, EC 5.1.3.2). Catalysed by UDP-glucose 4-epimerase: galE (OSH18_05920).

Leucine biosynthesis, 2-oxoisovalerate => 2-oxoisocaproate (module M00432, complete in this genome):
1. 3-Methyl-2-oxobutanoic acid + Acetyl-CoA <=> alpha-Isopropylmalate. alpha-Isopropylmalate + CoA <=> Acetyl-CoA + 3-Methyl-2-oxobutanoic acid + H2O (R01213, EC 2.3.3.13). Catalysed by 2-isopropylmalate synthase: leuA (OSH18_09250).
2. alpha-Isopropylmalate => (2R,3S)-3-Isopropylmalate. alpha-Isopropylmalate <=> 2-Isopropylmaleate + H2O (R03968, EC 4.2.1.33). Catalysed by 3-isopropylmalate/(R)-2-methylmalate dehydratase large subunit: leuC (OSH18_09260); 3-isopropylmalate/(R)-2-methylmalate dehydratase small subunit: leuD (OSH18_09265). Then: (2R,3S)-3-Isopropylmalate <=> 2-Isopropylmaleate + H2O (R04001, EC 4.2.1.33). Catalysed by 3-isopropylmalate/(R)-2-methylmalate dehydratase large subunit: leuC; 3-isopropylmalate/(R)-2-methylmalate dehydratase small subunit: leuD.
3. (2R,3S)-3-Isopropylmalate <=> 4-Methyl-2-oxopentanoate. (2R,3S)-3-Isopropylmalate + NAD+ <=> (2S)-2-Isopropyl-3-oxosuccinate + NADH + H+ (R04426, EC 1.1.1.85). Catalysed by 3-isopropylmalate dehydrogenase: leuB (OSH18_09255). Then: 4-Methyl-2-oxopentanoate + CO2 <=> (2S)-2-Isopropyl-3-oxosuccinate (R01652). Non-enzymatic.

Fatty acid biosynthesis, initiation (module M00082, complete in this genome):
1. Acetyl-CoA <=> Malonyl-CoA. ATP + Acetyl-CoA + HCO3- <=> ADP + Orthophosphate + Malonyl-CoA (R00742, EC 6.4.1.2). Catalysed by acetyl-CoA carboxylase, biotin carboxylase subunit: accC (OSH18_10395); acetyl-CoA carboxylase carboxyl transferase subunit alpha: accA (OSH18_08690); acetyl-CoA carboxylase carboxyl transferase subunit beta: accD (OSH18_19755); acetyl-CoA carboxylase biotin carboxyl carrier protein: accB (OSH18_10390).
2. Malonyl-CoA <=> Malonyl-[acyl-carrier protein]. Malonyl-CoA + Acyl-carrier protein <=> CoA + Malonyl-[acyl-carrier protein] (R01626, EC 2.3.1.39). Catalysed by [acyl-carrier-protein] S-malonyltransferase: fabD (OSH18_04330).
3. From the substrate of step 1: Acetyl-CoA <=> Acetyl-[acyl-carrier protein]. Reaction R01624. No gene is listed for this step.
4. Acetyl-[acyl-carrier protein] + Malonyl-[acyl-carrier protein] <=> Acetoacetyl-[acp]. Reaction R04355 (fabB, fabF), as in step 1 of module M00083.
  Alternative to steps 3-4: Acetyl-CoA + Malonyl-[acyl-carrier protein] <=> Acetoacetyl-[acp]. Acetyl-CoA + Malonyl-[acyl-carrier protein] <=> Acetoacetyl-[acp] + CoA + CO2 (R10707, EC 2.3.1.180). Catalysed by 3-oxoacyl-[acyl-carrier-protein] synthase III: fabH (OSH18_04335).

Pyruvate oxidation, pyruvate => acetyl-CoA (module M00307, complete in this genome):
1. Pyruvate + Thiamin diphosphate => 2-(alpha-Hydroxyethyl)thiamine diphosphate. Pyruvate + Thiamin diphosphate <=> 2-(alpha-Hydroxyethyl)thiamine diphosphate + CO2 (R00014, EC 1.2.4.1, 2.2.1.6). Catalysed by pyruvate dehydrogenase E1 component: aceE (OSH18_09060); acetolactate synthase I/II/III large subunit: ilvI, ilvG, ilvB; acetolactate synthase I/III small subunit: ilvN; acetolactate synthase II small subunit: ilvM.
2. 2-(alpha-Hydroxyethyl)thiamine diphosphate + Enzyme N6-(lipoyl)lysine <=> [Dihydrolipoyllysine-residue acetyltransferase] S-acetyldihydrolipoyllysine + Thiamin diphosphate (R03270, EC 1.2.4.1). Catalysed by pyruvate dehydrogenase E1 component: aceE.
3. [Dihydrolipoyllysine-residue acetyltransferase] S-acetyldihydrolipoyllysine => Acetyl-CoA + Enzyme N6-(dihydrolipoyl)lysine. Acetyl-CoA + Enzyme N6-(dihydrolipoyl)lysine <=> CoA + [Dihydrolipoyllysine-residue acetyltransferase] S-acetyldihydrolipoyllysine (R02569, EC 2.3.1.12). Catalysed by pyruvate dehydrogenase E2 component (dihydrolipoyllysine-residue acetyltransferase): aceF (OSH18_09055).
  Alternative to steps 1-3: Pyruvate <=> Acetyl-CoA. Pyruvate + CoA + NAD+ <=> Acetyl-CoA + CO2 + NADH + H+ (R00209, EC 1.2.1.104). Catalysed by pyruvate dehydrogenase E1 component: aceE; dihydrolipoyl dehydrogenase: lpdA; pyruvate dehydrogenase E2 component (dihydrolipoyllysine-residue acetyltransferase): aceF. Alternatively: 2 Reduced ferredoxin + Acetyl-CoA + CO2 + 2 H+ <=> 2 Oxidized ferredoxin + Pyruvate + CoA (R01196, EC 1.2.7.1). Catalysed by pyruvate-ferredoxin/flavodoxin oxidoreductase: nifJ (OSH18_02030). Alternatively: Pyruvate + CoA + Oxidized flavodoxin <=> Acetyl-CoA + CO2 + Reduced flavodoxin (R10866, EC 1.2.8.1). Catalysed by pyruvate-ferredoxin/flavodoxin oxidoreductase: nifJ.
4. Enzyme N6-(dihydrolipoyl)lysine <=> Enzyme N6-(lipoyl)lysine. Reaction R07618 (lpdA), as in step 6 of module M00009.

dTDP-L-Rha biosynthesis, Glc-1P => dTDP-L-Rha (module M00793, complete in this genome):
1. D-Glucose 1-phosphate <=> dTDP-glucose. dTTP + D-Glucose 1-phosphate <=> Diphosphate + dTDP-glucose (R02328, EC 2.7.7.24). Catalysed by glucose-1-phosphate thymidylyltransferase: rfbA (OSH18_00380).
2. dTDP-glucose <=> dTDP-4-oxo-6-deoxy-D-glucose. dTDP-glucose <=> dTDP-4-oxo-6-deoxy-D-glucose + H2O (R06513, EC 4.2.1.46). Catalysed by dTDP-glucose 4,6-dehydratase: rfbB (OSH18_00370).
3. dTDP-4-oxo-6-deoxy-D-glucose <=> dTDP-4-dehydro-beta-L-rhamnose (R06514, EC 5.1.3.13). Catalysed by dTDP-4-dehydrorhamnose 3,5-epimerase: rfbC (OSH18_00385).
4. dTDP-4-dehydro-beta-L-rhamnose <=> dTDP-L-rhamnose. dTDP-L-rhamnose + NADP+ <=> dTDP-4-dehydro-beta-L-rhamnose + NADPH + H+ (R02777, EC 1.1.1.133). Catalysed by dTDP-4-dehydrorhamnose reductase: rfbD (OSH18_00375).

Glycogen biosynthesis, glucose-1P => glycogen/starch (module M00854, complete in this genome):
1. D-Glucose 1-phosphate <=> UDP-glucose. UTP + D-Glucose 1-phosphate <=> Diphosphate + UDP-glucose (R00289, EC 2.7.7.9). Catalysed by UTP--glucose-1-phosphate uridylyltransferase: galF (OSH18_00365), galU (OSH18_01485).
2. UDP-glucose <=> Amylose. Reaction R00292. No gene is listed for this step.
3. From the substrate of step 1: D-Glucose 1-phosphate <=> ADP-glucose. ATP + D-Glucose 1-phosphate <=> Diphosphate + ADP-glucose (R00948, EC 2.7.7.27). Catalysed by glucose-1-phosphate adenylyltransferase: glgC (OSH18_11310).
4. ADP-glucose <=> Amylose. ADP-glucose + Amylose <=> ADP + Amylose (R02421, EC 2.4.1.21). Catalysed by starch synthase: glgA (OSH18_11305).
5. Amylose <=> Starch (R02110, EC 2.4.1.18). Catalysed by 1,4-alpha-glucan branching enzyme: glgB (OSH18_11320).

Lipoic acid biosynthesis, plants and bacteria, octanoyl-ACP => dihydrolipoyl-E2/H (module M00881, complete in this genome):
1. Octanoyl-[acp] <=> [Lipoyl-carrier protein E2]-N6-octanoyl-L-lysine. Octanoyl-[acp] + Lipoyl-carrier protein E2 <=> [Lipoyl-carrier protein E2]-N6-octanoyl-L-lysine + Acyl-carrier protein (R12427, EC 2.3.1.181). Catalysed by lipoyl(octanoyl) transferase: lipB (OSH18_06465).
2. [Lipoyl-carrier protein E2]-N6-octanoyl-L-lysine <=> Enzyme N6-(dihydrolipoyl)lysine. [Lipoyl-carrier protein E2]-N6-octanoyl-L-lysine + [Fe-S] cluster scaffold protein carrying a [4Fe-4S]2+ cluster + 2 S-Adenosyl-L-methionine + 2 Reduced [2Fe-2S] ferredoxin + 8 H+ <=> Enzyme N6-(dihydrolipoyl)lysine + [Fe-S] cluster scaffold protein + 2 Hydrogen sulfide + 4 Fe2+ + 2 L-Methionine + 2 5'-Deoxyadenosine + 2 Oxidized [2Fe-2S] ferredoxin (R12423, EC 2.8.1.8). Catalysed by lipoyl synthase: lipA (OSH18_06470).
3. From the substrate of step 1: Octanoyl-[acp] <=> [Glycine cleavage system H]-N6-octanoyl-L-lysine. Octanoyl-[acp] + Glycine cleavage system H <=> [Glycine cleavage system H]-N6-octanoyl-L-lysine + Acyl-carrier protein (R12428, EC 2.3.1.181). Catalysed by lipoyl(octanoyl) transferase: lipB.
4. [Glycine cleavage system H]-N6-octanoyl-L-lysine <=> Dihydrolipoylprotein. [Glycine cleavage system H]-N6-octanoyl-L-lysine + [Fe-S] cluster scaffold protein carrying a [4Fe-4S]2+ cluster + 2 S-Adenosyl-L-methionine + 2 Reduced [2Fe-2S] ferredoxin + 8 H+ <=> Dihydrolipoylprotein + [Fe-S] cluster scaffold protein + 2 Hydrogen sulfide + 4 Fe2+ + 2 L-Methionine + 2 5'-Deoxyadenosine + 2 Oxidized [2Fe-2S] ferredoxin (R12424, EC 2.8.1.8). Catalysed by lipoyl synthase: lipA.

Guanine ribonucleotide degradation, GMP => Urate (module M00959, complete in this genome):
1. GMP <=> Guanosine. GMP + H2O <=> Guanosine + Orthophosphate (R01227, EC 3.1.3.5, 3.1.3.-). Catalysed by 5'-nucleotidase: nagD; 5'/3'-nucleotidase: surE; 5'-nucleotidase / UDP-sugar diphosphatase: ushA; GMP/IMP 5'-nucleotidase: yrfG.
2. Guanosine <=> Guanine. Guanosine + Orthophosphate <=> Guanine + alpha-D-Ribose 1-phosphate (R02147, EC 2.4.2.1). Catalysed by purine-nucleoside phosphorylase: xapA; purine-nucleoside phosphorylase: deoD; purine-nucleoside/S-methyl-5'-thioadenosine phosphorylase / adenosine deaminase: yfiH; purine/pyrimidine-nucleoside phosphorylase: ppnP.
3. Guanine <=> Xanthine. Guanine + H2O <=> Xanthine + Ammonia (R01676, EC 3.5.4.3). Catalysed by guanine deaminase: guaD (OSH18_17400).
4. Xanthine <=> Urate. Reaction R02103 (xdhA, xdhB, xdhC), as in step 7 of module M00958.

Aerobactin biosynthesis, lysine => aerobactin (module M00918, complete in this genome):
1. L-Lysine <=> N6-Hydroxy-L-lysine. L-Lysine + Oxygen + NADPH + H+ <=> N6-Hydroxy-L-lysine + NADP+ + H2O (R00448, EC 1.14.13.59). Catalysed by lysine N6-hydroxylase: iucD (OSH18_13360).
2. N6-Hydroxy-L-lysine <=> N6-Acetyl-N6-hydroxy-L-lysine. Acetyl-CoA + N6-Hydroxy-L-lysine <=> CoA + N6-Acetyl-N6-hydroxy-L-lysine (R03168, EC 2.3.1.102). Catalysed by acetyl CoA:N6-hydroxylysine acetyl transferase: iucB (OSH18_13370).
